Cardiolipin Biosynthesis CL(12:0/i-13:0/23:0/23:0) (SMP0193292)

Organism: Homo sapiens
Category: Metabolite Pathway / Metabolic

Summary
Cardiolipin (CL) is an important component of the inner mitochondrial membrane where it constitutes about 20% of the total lipid composition. It is essential for the optimal function of numerous enzymes that are involved in mitochondrial energy metabolism (Wikipedia). Cardiolipin biosynthesis occurs mainly in the mitochondria, but there also exists an alternative synthesis route for CDP-diacylglycerol that takes place in the endoplasmic reticulum. This second route may supplement this pathway. All membrane-localized enzymes are coloured dark green in the image. First, dihydroxyacetone phosphate (or glycerone phosphate) from glycolysis is used by the cytosolic enzyme glycerol-3-phosphate dehydrogenase [NAD(+)] to synthesize sn-glycerol 3-phosphate. Second, the mitochondrial outer membrane enzyme glycerol-3-phosphate acyltransferase esterifies an acyl-group to the sn-1 position of sn-glycerol 3-phosphate to form 1-acyl-sn-glycerol 3-phosphate (lysophosphatidic acid or LPA). Third, the enzyme 1-acyl-sn-glycerol-3-phosphate acyltransferase converts LPA into phosphatidic acid (PA or 1,2-diacyl-sn-glycerol 3-phosphate) by esterifying an acyl-group to the sn-2 position of the glycerol backbone. PA is then transferred to the inner mitochondrial membrane to continue cardiolipin synthesis. Fourth, magnesium-dependent phosphatidate cytidylyltransferase catalyzes the conversion of PA into CDP-diacylglycerol. Fifth, CDP-diacylglycerol--glycerol-3-phosphate 3-phosphatidyltransferase synthesizes phosphatidylglycerophosphate (PGP). Sixth, phosphatidylglycerophosphatase and protein-tyrosine phosphatase dephosphorylates PGP to form phosphatidylglycerol (PG). Last, cardiolipin synthase catalyzes the synthesis of cardiolipin by transferring a phosphatidyl group from a second CDP-diacylglycerol to PG. It requires a divalent metal cation cofactor.

References
PMID 16678169, PMID 21173190, PMID 22409430, PMID 16460752, PMID 24549054, PMID 7772607, PMID 14702039, PMID 17974005